A KEGG organism pathway
Organism: Streptococcus salivarius HSISS4 (Prokaryotes > Bacteria > Bacilli > Streptococcus)
The steps and any description are KEGG's general ones. This genome's genes are matched to them by orthology.

Reaction sequence 1
1) L-Aspartate => 4-Phospho-L-aspartate. ATP + L-Aspartate <=> ADP + 4-Phospho-L-aspartate (R00480, EC 2.7.2.4). Catalysed by aspartate kinase: lysC (HSISS4_00304).
2) 4-Phospho-L-aspartate => L-Aspartate 4-semialdehyde. L-Aspartate 4-semialdehyde + Orthophosphate + NADP+ <=> 4-Phospho-L-aspartate + NADPH + H+ (R02291, EC 1.2.1.11). Catalysed by aspartate-semialdehyde dehydrogenase: asd (HSISS4_01153).
3) L-Aspartate 4-semialdehyde <=> L-Homoserine. L-Homoserine + NAD+ <=> L-Aspartate 4-semialdehyde + NADH + H+ (R01773, EC 1.1.1.3). Catalysed by homoserine dehydrogenase: hom (HSISS4_00389). Alternatively: L-Homoserine + NADP+ <=> L-Aspartate 4-semialdehyde + NADPH + H+ (R01775, EC 1.1.1.3). Catalysed by homoserine dehydrogenase: hom.
4) L-Homoserine => O-Phospho-L-homoserine. ATP + L-Homoserine <=> ADP + O-Phospho-L-homoserine (R01771, EC 2.7.1.39). Catalysed by homoserine kinase: thrB (HSISS4_00390).
5) O-Phospho-L-homoserine => L-Threonine. O-Phospho-L-homoserine + H2O <=> L-Threonine + Orthophosphate (R01466, EC 4.2.3.1). Catalysed by threonine synthase: thrC (HSISS4_01780).

Reaction sequence 2
1) 3-Phospho-D-glycerate <=> 3-Phosphonooxypyruvate. 3-Phospho-D-glycerate + NAD+ <=> 3-Phosphonooxypyruvate + NADH + H+ (R01513, EC 1.1.1.95). Catalysed by D-3-phosphoglycerate dehydrogenase / 2-oxoglutarate reductase: serA (HSISS4_01425).
2) 3-Phosphonooxypyruvate <=> O-Phospho-L-serine. O-Phospho-L-serine + 2-Oxoglutarate <=> 3-Phosphonooxypyruvate + L-Glutamate (R04173, EC 2.6.1.52). Catalysed by phosphoserine aminotransferase: serC (HSISS4_01427).
3) O-Phospho-L-serine => L-Serine. O-Phospho-L-serine + H2O <=> L-Serine + Orthophosphate (R00582, EC 3.1.3.3). Catalysed by phosphoserine phosphatase: serB (HSISS4_01417).

Further reactions
- Glycine <=> L-Serine. 5,10-Methylenetetrahydrofolate + Glycine + H2O <=> Tetrahydrofolate + L-Serine (R00945, EC 2.1.2.1). Catalysed by glycine hydroxymethyltransferase: glyA (HSISS4_01120).
- L-Serine => Pyruvate. L-Serine <=> Pyruvate + Ammonia (R00220, EC 4.3.1.17, 4.3.1.19). Catalysed by L-serine dehydratase: sdaB (HSISS4_01161), sdaA (HSISS4_01162); threonine dehydratase: ilvA (HSISS4_00117).
- Dihydrolipoylprotein => Lipoylprotein. Dihydrolipoylprotein + NAD+ <=> Lipoylprotein + NADH + H+ (R03815, EC 1.8.1.4). Catalysed by dihydrolipoyl dehydrogenase: acoL1 (HSISS4_00600), acoL2 (HSISS4_00914).
- L-Allothreonine => L-2-Amino-3-oxobutanoic acid. L-Allothreonine + NADP+ <=> L-2-Amino-3-oxobutanoic acid + NADPH + H+ (R10851, EC 1.1.1.381). Catalysed by 3-hydroxy acid dehydrogenase / malonic semialdehyde reductase: HSISS4_00651.
- L-Threonine => 2-Oxobutanoate. L-Threonine <=> 2-Oxobutanoate + Ammonia (R00996, EC 4.3.1.19). Catalysed by threonine dehydratase: ilvA.
- L-Serine => L-Tryptophan. L-Serine + Indoleglycerol phosphate <=> L-Tryptophan + D-Glyceraldehyde 3-phosphate + H2O (R02722, EC 4.2.1.20). Catalysed by tryptophan synthase alpha chain: trpA (HSISS4_01494); tryptophan synthase beta chain: trpB (HSISS4_01495).
- D-Glycerate => 2-Phospho-D-glycerate. D-Glycerate + ATP <=> 2-Phospho-D-glycerate + ADP (R08572, EC 2.7.1.165). Catalysed by glycerate 2-kinase: grk (HSISS4_00549).
- 2-Phospho-D-glycerate <=> 3-Phospho-D-glycerate (R01518, EC 5.4.2.11). Catalysed by 2,3-bisphosphoglycerate-dependent phosphoglycerate mutase: gpmA (HSISS4_00783); 2,3-bisphosphoglycerate-dependent phosphoglycerate mutase: HSISS4_00897.

This pathway is Glycine, serine and threonine metabolism - Streptococcus salivarius HSISS4.
KEGG pathway ssah00260
Class: Metabolism > Amino acid metabolism

Modules complete in this genome
- Serine biosynthesis, glycerate-3P => serine (M00020)
- Threonine biosynthesis, aspartate => homoserine => threonine (M00018)
